One subsystem of KBase model GCF_000091465.1, a genome-scale metabolic model of Vibrio atlanticus: 27 reactions and 37 genes.
The model file names no subsystems; reactions are grouped by the subsystem or pathway that their identifiers have in BiGG, VMH, KEGG or MetaCyc, so a group may be only a fragment of its pathway.

reaction | equation | compartment | EC | gene rule | PMID
ATP:L-aspartate 4-phosphotransferase | ATP + L-Aspartate ⇌ ADP + 4-Phospho-L-aspartate | cytosol | 2.7.2.4 | VS_RS13600 and VS_RS02260 and VS_RS12175 and VS_RS01445 | -
L-Aspartate-4-semialdehyde:NADP+ oxidoreductase (phosphorylating) | NADPH + H+ + 4-Phospho-L-aspartate → NADP + Phosphate + L-Aspartate4-semialdehyde | cytosol | 1.2.1.11 | VS_RS04430 and VS_RS04180 | -
L-Homoserine:NAD+ oxidoreductase | NAD + L-Homoserine ⇌ NADH + H+ + L-Aspartate4-semialdehyde | cytosol | 1.1.1.3 | VS_RS02260 and VS_RS13600 | -
L-Homoserine:NADP+ oxidoreductase | NADP + L-Homoserine ⇌ NADPH + H+ + L-Aspartate4-semialdehyde | cytosol | 1.1.1.3 | VS_RS02260 and VS_RS13600 | -
ATP:(R)-glycerate 3-phosphotransferase | ATP + Glycerate ⇌ ADP + H+ + 3-Phosphoglycerate | cytosol | 2.7.1.31 | VS_RS15510 and VS_RS17675 | -
3-Phospho-D-glycerate:NAD+ 2-oxidoreductase | NAD + 3-Phosphoglycerate ⇌ NADH + H+ + 3-Phosphonooxypyruvate | cytosol | 1.1.1.95 | VS_RS13915 and VS_RS07510 and VS_RS12435 | -
3-Phosphoserine:2-oxoglutarate aminotransferase | 2-Oxoglutarate + phosphoserine ⇌ L-Glutamate + 3-Phosphonooxypyruvate | cytosol | 2.6.1.52 | VS_RS08530 | -
D-Glycerate:NADP+ 2-oxidoreductase | NADP + Glycerate ⇌ NADPH + H+ + Hydroxypyruvate | cytosol | 1.1.1.79, 1.1.1.81 | VS_RS01620 | -
L-Serine:pyruvate aminotransferase | Pyruvate + L-Serine ⇌ L-Alanine + Hydroxypyruvate | cytosol | 2.6.1.51 | VS_RS01450 | -
D-Glycerate:NAD+ 2-oxidoreductase | NAD + Glycerate ⇌ NADH + H+ + Hydroxypyruvate | cytosol | 1.1.1.26, 1.1.1.29, 1.1.1.81 | VS_RS01620 | -
ATP:L-homoserine O-phosphotransferase | ATP + L-Homoserine ⇌ ADP + H+ + O-Phospho-L-homoserine | cytosol | 2.7.1.39 | VS_RS02265 | -
O-phospho-L-homoserine phosphate-lyase (adding water;L-threonine-forming) | H2O + O-Phospho-L-homoserine → Phosphate + L-Threonine | cytosol | 4.2.3.1, 4.2.99.2 | VS_RS02270 | -
L-threonine ammonia-lyase (2-oxobutanoate-forming) | L-Threonine → NH3 + 2-Oxobutyrate | cytosol | 4.3.1.19 | VS_RS14720 | -
L-Threonine:NAD+ oxidoreductase | NAD + L-Threonine ⇌ NADH + H+ + L-2-Amino-acetoacetate | cytosol | 1.1.1.103 | VS_RS16875 | -
Acetyl-CoA:glycine C-acetyltransferase | Acetyl-CoA + Glycine ⇌ CoA + L-2-Amino-acetoacetate | cytosol | 2.3.1.29 | VS_RS16870 | -
L-threonine acetaldehyde-lyase (glycine-forming) | L-Threonine ⇌ Glycine + Acetaldehyde | cytosol | 4.1.2.5 | VS_RS17815 and VS_RS16895 | -
5,10-Methylenetetrahydrofolate:glycine hydroxymethyltransferase | H2O + Glycine + 5-10-Methylenetetrahydrofolate ⇌ L-Serine + Tetrahydrofolate | cytosol | 2.1.2.1 | VS_RS11150 and VS_RS18645 | -
L-serine ammonia-lyase | L-Serine → NH3 + Pyruvate | cytosol | 4.2.1.13, 4.3.1.17, 4.3.1.19 | VS_RS08430 and VS_RS16760 | -
L-serine hydro-lyase [adding 1-C-(indol-3-yl)glycerol 3-phosphate; L-tryptophan and glyceraldehyde-3-phosphate-forming] | L-Serine + Indoleglycerol phosphate → H2O + L-Tryptophan + Glyceraldehyde3-phosphate | cytosol | 4.2.1.20 | VS_RS09235 and VS_RS09230 | -
S-aminomethyldihydrolipoylprotein:(6S)-tetrahydrofolate aminomethyltransferase (ammonia-forming) | Tetrahydrofolate + S-Aminomethyldihydrolipoylprotein → NH3 + 5-10-Methylenetetrahydrofolate + Dihydrolipolprotein | cytosol | 2.1.2.10 | VS_RS18635 and VS_RS18650 | -
dihydrolipoylprotein:NAD+ oxidoreductase | NAD + Dihydrolipolprotein ⇌ NADH + H+ + Lipoylprotein | cytosol | 1.8.1.4 | VS_RS13545 or (VS_RS18655 and VS_RS18650) or VS_RS18650 | -
glycine:lipoylprotein oxidoreductase (decarboxylating and acceptor-aminomethylating) | Glycine + H+ + Lipoylprotein → CO2 + S-Aminomethyldihydrolipoylprotein | cytosol | 1.4.4.2 | VS_RS18655 | -
O-phospho-L-serine phosphohydrolase | H2O + phosphoserine → Phosphate + L-Serine | cytosol | 3.1.3.3 | VS_RS21865 and VS_RS11560 | -
D-serine ammonia-lyase | D-Serine → NH3 + Pyruvate | cytosol | 4.3.1.18 | VS_RS18750 | -
choline dehydrogenase | NAD + Choline ⇌ NADH + H+ + Betaine aldehyde | cytosol | 1.1.1.1 | VS_RS15080 and VS_RS18120 | -
p-cumic alcohol:NAD+ oxidoreductase | H2O + NAD + Betaine aldehyde → NADH + 2 H+ + BET | cytosol | 1.2.1.8 | VS_RS15075 | -
p-Cumic alcohol:NADP+ oxidoreductase | H2O + NADP + Betaine aldehyde → NADPH + 2 H+ + BET | cytosol | 1.2.1.8 | VS_RS15075 | -

Subsystem: Glycine, serine and threonine metabolism